Brevundimonas-naejangsanensis (paromita98/RECONSTRUCTION-OF-GENOME-SCALE-METABOLIC-MODEL): L-threonine degradation II
Organism: Brevundimonas naejangsanensis
3 reactions and 2 genes.

reaction | equation | compartment | EC | gene rule | PMID
Acetyl-CoA:glycine C-acetyltransferase | Acetyl-CoA + Glycine <-> CoA + 2-Amino-acetoacetate | cytosol | 2.3.1.29 | NZ_CP032707_1_136139_135027 | -
Acetyl-CoA:glycine C-acetyltransferase | Acetyl-CoA + Glycine <-> CoA + L-2-Amino-acetoacetate | cytosol | 2.3.1.29 | NZ_CP032707_1_136139_135027 | -
L-Threonine:NAD+ oxidoreductase | NAD + L-Threonine -> H+ + NADH + L-2-Amino-acetoacetate | cytosol | 1.1.1.103 | NZ_CP032707_1_134896_133871 | -

Genes: NZ_CP032707_1_136139_135027, NZ_CP032707_1_134896_133871